One subsystem of AGORA2 Bacillus cereus BAG6O 1, a genome-scale metabolic model of Bacillus cereus BAG6O 1, version 2.01: 27 reactions and 15 genes.

1. Chorismate pyruvate lyase, EC 4.1.3.40
   chorismate -> 4-hydroxybenzoate + Pyruvate  (cytosol)
   MetaNetX MNXR1161

2. Hydroxybenzoate octaprenyltransferase, EC 2.5.1.39
   4-hydroxybenzoate + all-trans-Octaprenyl diphosphate -> 3-Octaprenyl-4-hydroxybenzoate + Diphosphate  (cytosol)
   MetaNetX MNXR55621

3. Octaprenyl-hydroxybenzoate decarboxylase, EC 4.1.1.-
   3-Octaprenyl-4-hydroxybenzoate + H+ -> 2-Octaprenylphenol + CO2  (cytosol)
   MetaNetX MNXR3978

4. 2-Octaprenylphenol hydroxylase
   2-Octaprenylphenol + 0.5 O2 -> 2-Octaprenyl-6-hydroxyphenol  (cytosol)
   MetaNetX MNXR3980

5. 2-octaprenyl-6-hydroxyphenol methylase, EC 2.1.1.222, 2.1.1.64
   2-Octaprenyl-6-hydroxyphenol + S-Adenosyl-L-methionine -> 2-Octaprenyl-6-methoxyphenol + S-Adenosyl-L-homocysteine + H+  (cytosol)
   Genes: IEK_RS20995 or WP_000428841.1
   MetaNetX MNXR3953

6. 2-octaprenyl-6-methoxyphenol hydroxylase (anaerobic), EC 1.14.13.-
   2-Octaprenyl-6-methoxyphenol + 2 ATP + 3 H2O + NAD+ -> 2-Octaprenyl-6-methoxy-1,4-benzoquinol + 2 ADP + 3 H+ + NADH + 2 phosphate  (cytosol)

7. 2-Octaprenyl-6-methoxy-benzoquinol methylase, EC 2.1.1.201
   2-Octaprenyl-6-methoxy-1,4-benzoquinol + S-Adenosyl-L-methionine -> 2-Octaprenyl-3-methyl-6-methoxy- 1,4-benzoquinol + S-Adenosyl-L-homocysteine + H+  (cytosol)
   MetaNetX MNXR69584

8. 2-Octaprenyl-3-methyl-6-methoxy-1,4-benzoquinol hydroxylase (anaerobic), EC 1.14.13.-
   2-Octaprenyl-3-methyl-6-methoxy- 1,4-benzoquinol + 2 ATP + 3 H2O + NAD+ -> 2-Octaprenyl-3-methyl-5-hydroxy-6-methoxy-1,4-benzoquinol + 2 ADP + 3 H+ + NADH + 2 phosphate  (cytosol)
   MetaNetX MNXR69587

9. 3-Dimethylubiquinonol 3-methyltransferase, EC 2.1.1.64
   2-Octaprenyl-3-methyl-5-hydroxy-6-methoxy-1,4-benzoquinol + S-Adenosyl-L-methionine -> S-Adenosyl-L-homocysteine + H+ + Ubiquinol-8  (cytosol)
   MetaNetX MNXR1632

10. S-adenosylmethione,2-demthylmenaquinone methyltransferase (menaquinone 7)
   S-Adenosyl-L-homocysteine + Menaquinol 7 + NADP+ -> 2-Demethylmenaquinone 7 + S-Adenosyl-L-methionine + NADPH  (cytosol)
   MetaNetX MNXR93929

11. 1,4-dihydroxy-2-naphthoate polyprenyltransferase, EC 2.5.1.74
   2-Demethylmenaquinone 7 + CO2 + NADH + Diphosphate -> 1,4-Dihydroxy-2-naphthoate + all-trans-Heptaprenyl diphosphate + NAD+  (cytosol)
   MetaNetX MNXR79883

12. 1,4-dihydroxy-2-naphthoate octaprenyltransferase (EC 2.5.1.74)
   1,4-Dihydroxy-2-naphthoate + Phytyl diphosphate <-> CO2 + Demethylphylloquinone + H+ + Diphosphate  (cytosol)
   Genes: WP_000425759.1
   MetaNetX MNXR74896

13. 2-heptaprenyl-1,4-naphthoquinone methyltransferase (EC 2.1.1.163), EC 2.1.1.-
   S-Adenosyl-L-methionine + Demethylphylloquinone <-> S-Adenosyl-L-homocysteine + H+ + phylloquinone  (cytosol)
   Genes: IEK_RS23675 or (WP_000428841.1 or IEK_RS20995)
   MetaNetX MNXR74897

14. 1,4-dihydroxy-2-naphthoate octaprenyltransferase
   1,4-Dihydroxy-2-naphthoate + all-trans-Octaprenyl diphosphate -> 2-Demethylmenaquinone 8 + CO2 + H+ + Diphosphate  (cytosol)
   Genes: 1053192.3.666.peg

15. S-adenosylmethione:2-demthylmenaquinone methyltransferase (menaquinone 8)
   2-Demethylmenaquinone 8 + S-Adenosyl-L-methionine -> S-Adenosyl-L-homocysteine + H+ + Menaquinone 8  (cytosol)
   Genes: IEK_RS23675

16. 1,4-dihydroxy-2-naphthoate octaprenyltransferase, EC 2.5.1.74
   1,4-Dihydroxy-2-naphthoate + H+ + all-trans-Octaprenyl diphosphate -> 2-Demethylmenaquinol 8 + CO2 + Diphosphate  (cytosol)
   Genes: WP_000425759.1
   MetaNetX MNXR55224

17. S-adenosylmethione:2-demthylmenaquinole methyltransferase (menaquinone 8), EC 2.1.1.163
   2-Demethylmenaquinol 8 + S-Adenosyl-L-methionine -> S-Adenosyl-L-homocysteine + H+ + Menaquinol 8  (cytosol)
   MetaNetX MNXR710

18. 2-Octaprenylphenol hydroxylase (anaerobic)
   2-Octaprenylphenol + 2 ATP + 3 H2O + NAD+ -> 2-Octaprenyl-6-hydroxyphenol + 2 ADP + 3 H+ + NADH + 2 phosphate  (cytosol)
   MetaNetX MNXR3981

19. 2 succinyl 6 hydroxy 2 4 cyclohexadiene 1 carboxylate synthase, EC 4.2.99.20, 2.2.1.9
   2-Oxoglutarate + H+ + Isochorismate <-> 2-Succinyl-6-hydroxy-2,4-cyclohexadiene-1-carboxylate + CO2 + Pyruvate  (cytosol)
   MetaNetX MNXR27537

20. O-succinylbenzoate-CoA synthase, EC 4.2.1.-
   2-Succinyl-6-hydroxy-2,4-cyclohexadiene-1-carboxylate -> H2O + o-Succinylbenzoate  (cytosol)
   Genes: 1053192.3.672.peg
   MetaNetX MNXR4945

21. o-succinylbenzoate-CoA ligase, EC 6.2.1.26
   ATP + CoA + o-Succinylbenzoate -> AMP + Diphosphate + O-Succinylbenzoyl-CoA  (cytosol)
   Genes: 1053192.3.671.peg
   MetaNetX MNXR4944

22. 1,4-dihydroxy-2-naphthoyl-CoA synthase
   H+ + O-Succinylbenzoyl-CoA -> 1,4-Dihydroxy-2-naphthoyl-CoA + H2O  (cytosol)
   Genes: IEK_RS03420 or (IEK_RS15045 or WP_000775419.1)

23. 1,4-dihydroxy-2-naphthoyl-CoA hydrolase
   1,4-Dihydroxy-2-naphthoyl-CoA + H2O -> CoA + 1,4-Dihydroxy-2-naphthoate + H+  (cytosol)
   Genes: 1053192.3.629.peg

24. naphthoate synthase, EC 4.1.3.36
   O-Succinylbenzoyl-CoA -> CoA + 1,4-Dihydroxy-2-naphthoate  (cytosol)
   Genes: 1053192.3.670.peg
   MetaNetX MNXR3857

25. isochorismate synthase, EC 5.4.99.6
   chorismate <-> Isochorismate  (cytosol)
   Genes: 1053192.3.667.peg
   MetaNetX MNXR3070

26. 2-succinyl-5-enolpyruvyl-6-hydroxy-3-cyclohexene-1-carboxylic-acid synthase, EC 2.2.1.9
   2-Oxoglutarate + H+ + Isochorismate -> 2-Succinyl-5-enolpyruvyl-6-hydroxy-3-cyclohexene-1-carboxylate + CO2  (cytosol)
   Genes: 1053192.3.668.peg
   MetaNetX MNXR57284

27. 2-succinyl-6-hydroxy-2,4-cyclohexadiene-1-carboxylate synthase, EC 4.2.99.20
   2-Succinyl-5-enolpyruvyl-6-hydroxy-3-cyclohexene-1-carboxylate -> 2-Succinyl-6-hydroxy-2,4-cyclohexadiene-1-carboxylate + Pyruvate  (cytosol)
   Genes: 1053192.3.669.peg
   MetaNetX MNXR57288

Subsystem: Ubiquinone and other terpenoid-quinone biosynthesis